One subsystem of EMBL GEMs Bradyrhizobium japonicum USDA 6, a genome-scale metabolic model of Bradyrhizobium japonicum USDA 6: 8 reactions and 2 genes.
The model file names no subsystems; reactions are grouped by the subsystem or pathway that their identifiers have in BiGG, VMH, KEGG or MetaCyc, so a group may be only a fragment of its pathway.

1. FMN dependent monooxygenase  ethanesulfonate
   O2 + Ethanesulfonate + Flavin mononucleotide reduced => Acetaldehyde + FMN + H+ + H2O + Sulfite  (cytosol)
   Genes: WP_028170245.1

2. Sulfite reductase  NADPH2, EC 1.8.1.2
   4 H+ + 3 NADPH + Sulfite => 3 H2O + Hydrogen sulfide + 3 NADP+  (cytosol)
   Genes: WP_014495195.1

3. FmnRD dependent monooxygenase  methanesulfonate
   Methanesulfonate + O2 + Flavin mononucleotide reduced => Formaldehyde + FMN + H+ + H2O + Sulfite  (cytosol)
   Genes: WP_028170245.1

4. FMN dependent monooxygenase  butanesulfonate
   O2 + Butanesulfonate + Flavin mononucleotide reduced => Butanal + FMN + H+ + H2O + Sulfite  (cytosol)
   Genes: WP_028170245.1

5. FMN dependent monooxygenase  hexanesulfonate
   O2 + Flavin mononucleotide reduced + Hexanesulfonate => FMN + H+ + H2O + Sulfite + Hexanal  (cytosol)
   Genes: WP_028170245.1

6. FMN dependent monooxygenase  taurine
   O2 + Taurine + Flavin mononucleotide reduced => FMN + H+ + H2O + Sulfite + Aminoacetaldehyde  (cytosol)
   Genes: WP_028170245.1

7. FMN dependent monooxygenase  sulfoacetate
   O2 + Flavin mononucleotide reduced + Sulfoacetate => FMN + Glyoxylate + H+ + H2O + Sulfite  (cytosol)
   Genes: WP_028170245.1

8. FMN dependent monooxygenase  isethionate
   O2 + Flavin mononucleotide reduced + Isethionate => FMN + Glycolaldehyde + H+ + H2O + Sulfite  (cytosol)
   Genes: WP_028170245.1

Genes: WP_028170245.1, WP_014495195.1

Subsystem: Phosphate and sulfur